One subsystem of AGORA2 Eubacterium rectale ERR1203958, a genome-scale metabolic model of Eubacterium rectale ERR1203958, version 2.01: 4 reactions and 8 genes.

- D-Fructose 1-phosphate ⇌ Dihydroxyacetone phosphate + D-Glyceraldehyde in the cytosol. D-Fructose 1-Phosphate D-Glyceraldehyde-3-Phosphate-Lyase (EC 4.1.2.13), encoded by ERR1203958.contigs.RAST.CDS.2723. Rhea 30854; KEGG R02568; MetaNetX MNXR99460.
- ATP + D-Fructose → ADP + D-Fructose 6-phosphate + H+ in the cytosol. Hexokinase (D-Fructose:ATP) (EC 2.7.1.1, 2.7.1.4), encoded by ERR1203958.contigs.RAST.CDS.2564 or ERR1203958.contigs.RAST.CDS.3061 or ERR1203958.contigs.RAST.CDS.1085. KEGG R00867; MetaNetX MNXR100614.
- H2O + mannotriose (beta-1,4) ⇌ D-Galactose + Melibiose in the cytosol. Alpha-galactosidase (EC 3.2.1.22), encoded by ERR1203958.contigs.RAST.CDS.2666 or ERR1203958.contigs.RAST.CDS.2665 or ERR1203958.contigs.RAST.CDS.1545. MetaNetX MNXR79744.
- D-Mannose 1-phosphate ⇌ D-Mannose 6-phosphate in the cytosol. Phosphomannomutase (EC 5.4.2.8), encoded by ERR1203958.contigs.RAST.CDS.1827. Rhea 11143; KEGG R01818; MetaNetX MNXR101729.

Genes: ERR1203958.contigs.RAST.CDS.2723, ERR1203958.contigs.RAST.CDS.2564, ERR1203958.contigs.RAST.CDS.3061, ERR1203958.contigs.RAST.CDS.1085, ERR1203958.contigs.RAST.CDS.2666, ERR1203958.contigs.RAST.CDS.2665, ERR1203958.contigs.RAST.CDS.1545, ERR1203958.contigs.RAST.CDS.1827

Subsystem: Fructose and mannose metabolism